One subsystem of SRR9274972.asm1 (Gibbons-Lab/2021_microbiome_course_data), a genome-scale metabolic model of an organism or community that the file does not name: 3 reactions and 2 genes.
The model file names no subsystems; reactions are grouped by the subsystem or pathway that their identifiers have in BiGG, VMH, KEGG or MetaCyc, so a group may be only a fragment of its pathway.

reaction | equation | compartment | EC | gene rule | PMID
Phosphoribosylformylglycinamidine synthase | ATP + N2-Formyl-N1-(5-phospho-D-ribosyl)glycinamide + L-Glutamine + H2O => ADP + 2-(Formamido)-N1-(5-phospho-D-ribosyl)acetamidine + L-Glutamate + 2 H+ + Phosphate | cytosol | 6.3.5.3 | k141_12_108 | -
Phosphoribosylaminoimidazole synthetase | ATP + 2-(Formamido)-N1-(5-phospho-D-ribosyl)acetamidine => ADP + 5-amino-1-(5-phospho-D-ribosyl)imidazole + H+ + Phosphate | cytosol | 6.3.3.1 | k141_12_112 | -
Uricase | 2 H2O + O2 + Urate => Allantoin + CO2 + Hydrogen peroxide | cytosol | 1.7.3.3 | - | -

Subsystem: Nucleotides and nucleic acids